Cysteine Metabolism in an organism or community that the file does not name
Subsystem of iCZ843_H_2 (abzuniga22/gem3), a genome-scale metabolic model of an organism or community that the file does not name. It holds 12 reactions and 10 genes.
The model file names no subsystems; reactions are grouped by the subsystem or pathway that their identifiers have in BiGG, VMH, KEGG or MetaCyc, so a group may be only a fragment of its pathway.

reaction | equation | compartment | EC | gene rule | PMID
CTINBL: cystathionine beta-lyase, cystine | H2O + L-Cystine → Ammonium + Pyruvate + Thiocysteine | chloroplast | 4.4.1.1, 4.4.1.8, 4.4.1. | maker_Scaffold_875-augustus-gene-0.232 | -
CYSTBL: cystathionine beta-lyase | H+ + Hydrogen sulfide + Ammonium + Pyruvate → L-Cysteine + H2O | chloroplast | 4.4.1.1, 4.4.1.28, 4.4.1.8 | maker_Scaffold_875-augustus-gene-0.232 | -
CYSDO: cysteine dioxygenase | L-Cysteine + O2 → 3-Sulfino-L-alanine + H+ | chloroplast | 1.13.11.20 | maker_Scaffold_459-snap-gene-0.207 | -
AATG: aspartate aminotransferase, glutamate forming | 3-Sulfino-L-alanine + 2-Oxoglutarate → 3-Sulfinopyruvate + L-Glutamate | chloroplast | 2.6.1.1 | maker_Scaffold_1084-augustus-gene-0.39 | -
AATC: aspartate aminotransferase, cysteate forming | 2-Oxoglutarate + L-Cysteate ⇌ 3-Sulfopyruvate + L-Glutamate | chloroplast | 2.6.1.1 | maker_Scaffold_1084-augustus-gene-0.39 | -
CYSAT: aspartate aminotransferase, cysteine forming, mitochondria | L-Glutamate + Mercaptopyruvate → 2-Oxoglutarate + L-Cysteine | chloroplast | 2.6.1.1, 2.6.1.3 | maker_Scaffold_1084-augustus-gene-0.39 | -
CYSS: cysteine synthase | O-Acetyl-L-serine + Hydrogen sulfide → Acetate + L-Cysteine | chloroplast | 2.5.1.47, 2.5.1.65 | (maker_Scaffold_732-augustus-gene-0.46) or (augustus_masked_Scaffold_13-abinit-gene-0.17) or (maker_Scaffold_1404-augustus-gene-0.24) or (maker_Scaffold_338-augustus-gene-0.67) or (maker_Scaffold_86-augustus-gene-0.117) | -
BPNT: Adenosine 3',5'-bisphosphate 3'-phosphohydrolase | H2O + Adenosine 3',5'-bisphosphate → AMP + Phosphate | cytoplasm | 3.1.3.7, 3.1.3.97 | (genemark_Scaffold_588-abinit-gene-0.8) or (maker_Scaffold_588-augustus-gene-0.31) | -
3SPYRSPm: 3-sulfinopyruvate hydrolase (spontaneous), mitochondria | 3-Sulfinopyruvate + H2O → HSO3 + Pyruvate | mitochondrion | 3.13.1 | - | -
CYSTAm: L-Cysteine:2-oxoglutarate aminotransferase | 2-Oxoglutarate + L-Cysteine ⇌ L-Glutamate + Mercaptopyruvate | mitochondrion | 2.6.1.1, 2.6.1.3 | maker_Scaffold_1084-augustus-gene-0.39 | -
CYSATm: aspartate aminotransferase, cysteine forming | L-Glutamate + Mercaptopyruvate → 2-Oxoglutarate + L-Cysteine | mitochondrion | 2.6.1.1, 2.6.1.3 | maker_Scaffold_1084-augustus-gene-0.39 | -
AATGm: aspartate aminotransferase, glutamate forming, mitochondria | 3-Sulfino-L-alanine + 2-Oxoglutarate → 3-Sulfinopyruvate + L-Glutamate | mitochondrion | 2.6.1.1 | maker_Scaffold_1084-augustus-gene-0.39 | -